One subsystem of Model Exported from COBRA Toolbox (hongzhonglu/yeast_GEM_multi_omics_analysis), a genome-scale metabolic model of Saccharomyces cerevisiae S288C: 8 reactions.

reaction | equation | compartment | EC | gene rule | PMID
1-phosphatidyl-1D-myo-inositol 3-phosphate (1-16:0, 2-16:1) transport, vacuolar membrane-Golgi membrane | 1-phosphatidyl-1D-myo-inositol 3-phosphate (1-16:0, 2-16:1) (s_3392) ⇌ 1-phosphatidyl-1D-myo-inositol 3-phosphate (1-16:0, 2-16:1) (s_3568) | cytoplasm | - | - | -
1-phosphatidyl-1D-myo-inositol 3-phosphate (1-16:1, 2-16:1) transport, vacuolar membrane-Golgi membrane | 1-phosphatidyl-1D-myo-inositol 3-phosphate (1-16:1, 2-16:1) (s_3393) ⇌ 1-phosphatidyl-1D-myo-inositol 3-phosphate (1-16:1, 2-16:1) (s_3569) | cytoplasm | - | - | -
1-phosphatidyl-1D-myo-inositol 3-phosphate (1-18:0, 2-16:1) transport, vacuolar membrane-Golgi membrane | 1-phosphatidyl-1D-myo-inositol 3-phosphate (1-18:0, 2-16:1) (s_3394) ⇌ 1-phosphatidyl-1D-myo-inositol 3-phosphate (1-18:0, 2-16:1) (s_3570) | cytoplasm | - | - | -
1-phosphatidyl-1D-myo-inositol 3-phosphate (1-18:1, 2-16:1) transport, vacuolar membrane-Golgi membrane | 1-phosphatidyl-1D-myo-inositol 3-phosphate (1-18:1, 2-16:1) (s_3395) ⇌ 1-phosphatidyl-1D-myo-inositol 3-phosphate (1-18:1, 2-16:1) (s_3571) | cytoplasm | - | - | -
1-phosphatidyl-1D-myo-inositol 3-phosphate (1-16:0, 2-18:1) transport, vacuolar membrane-Golgi membrane | 1-phosphatidyl-1D-myo-inositol 3-phosphate (1-16:0, 2-18:1) (s_3396) ⇌ 1-phosphatidyl-1D-myo-inositol 3-phosphate (1-16:0, 2-18:1) (s_3572) | cytoplasm | - | - | -
1-phosphatidyl-1D-myo-inositol 3-phosphate (1-16:1, 2-18:1) transport, vacuolar membrane-Golgi membrane | 1-phosphatidyl-1D-myo-inositol 3-phosphate (1-16:1, 2-18:1) (s_3397) ⇌ 1-phosphatidyl-1D-myo-inositol 3-phosphate (1-16:1, 2-18:1) (s_3573) | cytoplasm | - | - | -
1-phosphatidyl-1D-myo-inositol 3-phosphate (1-18:0, 2-18:1) transport, vacuolar membrane-Golgi membrane | 1-phosphatidyl-1D-myo-inositol 3-phosphate (1-18:0, 2-18:1) (s_3398) ⇌ 1-phosphatidyl-1D-myo-inositol 3-phosphate (1-18:0, 2-18:1) (s_3574) | cytoplasm | - | - | -
1-phosphatidyl-1D-myo-inositol 3-phosphate (1-18:1, 2-18:1) transport, vacuolar membrane-Golgi membrane | 1-phosphatidyl-1D-myo-inositol 3-phosphate (1-18:1, 2-18:1) (s_3399) ⇌ 1-phosphatidyl-1D-myo-inositol 3-phosphate (1-18:1, 2-18:1) (s_3575) | cytoplasm | - | - | -

Subsystem: Transport [vm, gm]